A KEGG organism pathway
Organism: Wolbachia endosymbiont of Listronotus oregonensis (Prokaryotes > Bacteria > Alphaproteobacteria > Wolbachia)
Projected from a reference pathway through KEGG orthologs, so not all of it need apply to this organism.

## Reactions
D-Glutamine => D-Glutamate. D-Glutamine + H2O <=> D-Glutamate + Ammonia (R01579, EC 3.5.1.2). Catalysed by phosphoribosylformylglycinamidine synthase subunit PurQ / glutaminase: NMD99_04410.
D-Glutamate => UDP-N-acetylmuramoyl-L-alanyl-D-glutamate. ATP + UDP-N-acetylmuramoyl-L-alanine + D-Glutamate <=> ADP + Orthophosphate + UDP-N-acetylmuramoyl-L-alanyl-D-glutamate (R02783, EC 6.3.2.9). Catalysed by UDP-N-acetylmuramoylalanine--D-glutamate ligase: murD (NMD99_03535).
LL-2,6-Diaminoheptanedioate <=> meso-2,6-Diaminoheptanedioate (R02735, EC 5.1.1.7). Catalysed by diaminopimelate epimerase: dapF (NMD99_04605).

This pathway is D-Amino acid metabolism - Wolbachia endosymbiont of Listronotus oregonensis.
KEGG pathway welo00470
Class: Metabolism > Metabolism of other amino acids
